ModelinRefCondition_ncam (SystemsBioinformatics/cbmpy): Methionine Metabolism
Organism: an organism or community that the file does not name
5 reactions.
The model file names no subsystems; reactions are grouped by the subsystem or pathway that their identifiers have in BiGG, VMH, KEGG or MetaCyc, so a group may be only a fragment of its pathway.

- Acetyl-CoA + L-Homoserine -> Coenzyme A + O Acetyl L homoserine in the cytosol. homoserine O-trans-acetylase (EC 2.3.1.31), no gene assigned.
- H2O + S-Adenosyl-L-homocysteine -> Adenosine + L-Homocysteine in the cytosol. adenosylhomocysteinase (EC 3.3.1.1), no gene assigned.
- L-Homocysteine + 5-Methyltetrahydrofolate -> H+ + 5,6,7,8-Tetrahydrofolate + L-Methionine in the cytosol. methionine synthase irreversible (EC 2.1.1.13), no gene assigned.
- ATP + H2O + L-Methionine -> Diphosphate + Phosphate + S-Adenosyl-L-methionine in the cytosol. methionine adenosyltransferase (EC 2.5.1.6), no gene assigned.
- H2O + L-Cystathionine -> Pyruvate + L-Homocysteine + Ammonium in the cytosol. cystathionine b-lyase (EC 4.4.1.8), no gene assigned.